One subsystem of Lactobacillus salivarius UCC118 (Tjmoutinho/Lactobacillus), a genome-scale metabolic model of Ligilactobacillus salivarius UCC118: 12 reactions and 15 genes.
The model file names no subsystems; reactions are grouped by the subsystem or pathway that their identifiers have in BiGG, VMH, KEGG or MetaCyc, so a group may be only a fragment of its pathway.

1. Succinate-semialdehyde:NADP+ oxidoreductase, EC 1.2.1.16, 1.2.1.79
   H2O + NADP + 4-Oxobutanoate -> NADPH + Succinate + 2 H+  (cytosol)
   Genes: 362948_._14_._peg_._1373

2. N-Acetyl-L-aspartate amidohydrolase, EC 3.5.1.15
   H2O + N-Acetyl-L-aspartate <-> Acetate + L-Aspartate  (cytosol)
   Genes: 362948_._14_._peg_._1593 or 362948_._14_._peg_._70

3. L-Aspartate:ammonia ligase (AMP-forming), EC 6.3.1.1, 6.3.5.4
   ATP + NH3 + L-Aspartate -> PPi + AMP + 2 H+ + L-Asparagine  (cytosol)
   Genes: 362948_._14_._peg_._1106

4. L-Asparagine amidohydrolase, EC 3.5.1.1, 3.5.1.38
   H2O + L-Asparagine -> NH3 + L-Aspartate  (cytosol)
   Genes: 362948_._14_._peg_._1293 or 362948_._14_._peg_._1394

5. L-Aspartate:2-oxoglutarate aminotransferase, EC 2.6.1.1
   2-Oxoglutarate + L-Aspartate <-> L-Glutamate + Oxaloacetate  (cytosol)
   Genes: 362948_._14_._peg_._1582 or 362948_._14_._peg_._316 or 362948_._14_._peg_._768

6. L-Glutamate:ammonia ligase (ADP-forming), EC 6.3.1.2
   ATP + NH3 + L-Glutamate -> ADP + Phosphate + L-Glutamine + H+  (cytosol)
   Genes: 362948_._14_._peg_._636

7. L-Glutamate:NADP+ oxidoreductase (deaminating), EC 1.4.1.3, 1.4.1.4
   H2O + NADP + L-Glutamate <-> NADPH + NH3 + 2-Oxoglutarate + H+  (cytosol)
   Genes: 362948_._14_._peg_._1372

8. L-Citrulline:L-aspartate ligase (AMP-forming), EC 6.3.4.5
   ATP + L-Aspartate + Citrulline <-> PPi + AMP + 2 H+ + L-Argininosuccinate  (cytosol)
   Genes: 362948_._14_._peg_._382

9. 2-(Nomega-L-arginino)succinate arginine-lyase (fumarate-forming), EC 4.3.2.1
   L-Argininosuccinate <-> L-Arginine + Fumarate  (cytosol)
   Genes: 362948_._14_._peg_._381

10. Succinate-semialdehyde:NAD+ oxidoreductase, EC 1.2.1.16, 1.2.1.24
   H2O + NAD + 4-Oxobutanoate -> NADH + Succinate + 2 H+  (cytosol)
   Genes: 362948_._14_._peg_._1373

11. Carbon-dioxide:ammonia ligase (ADP-forming,carbamate-phosphorylating), EC 6.3.4.16, 6.3.4.16-
   H2O + 2 ATP + CO2 + NH3 <-> 2 ADP + Phosphate + 3 H+ + Carbamoylphosphate  (cytosol)
   Genes: 362948_._14_._peg_._418

12. L-Alanine:NAD+ oxidoreductase (deaminating), EC 1.4.1.1
   H2O + NAD + L-Alanine <-> NADH + NH3 + Pyruvate + H+  (cytosol)
   Genes: 362948_._14_._peg_._1884

Subsystem: Alanine, aspartate and glutamate metabolism